One subsystem of 370_genome (pavan-kumar-s/community_modelling), a genome-scale metabolic model of an organism or community that the file does not name: 21 reactions and 5 genes.

1. Acetyl-CoA:formate C-acetyltransferase, EC 2.3.1.54
   Pyruvate + CoA → Acetyl-CoA + Formate  (cytosol)
   Genes: NODE_1_414427_416760

2. acetaldehyde:NAD+ oxidoreductase (CoA-acetylating), EC 1.2.1.10
   NAD + CoA + Acetaldehyde ⇌ H+ + NADH + Acetyl-CoA  (cytosol)
   Genes: NODE_2_449815_447221

3. Ethanol:NAD+ oxidoreductase, EC 1.1.1.1
   NAD + Ethanol ⇌ H+ + NADH + Acetaldehyde  (cytosol)
   Genes: NODE_2_349092_348025

4. Glycerol:NAD+ oxidoreductase, EC 1.1.1.1
   NAD + Glycerol ⇌ H+ + NADH + D-Glyceraldehyde  (cytosol)
   Genes: NODE_1_1231051_1231869 or NODE_2_349092_348025

5. butanal:NAD+ oxidoreductase (CoA-acylating), EC 1.2.1.57
   NAD + CoA + Butanal ⇌ H+ + NADH + Butyryl-CoA  (cytosol)
   Genes: NODE_2_449791_447245

6. Retinol:NAD+ oxidoreductase, EC 1.1.1.1
   NAD + Retinol ⇌ H+ + NADH + Retinal  (cytosol)
   Genes: NODE_2_349092_348025

7. Propane-1,3-diol:NAD+ 1-oxidoreductase, EC 1.1.1.1
   H+ + NADH + Propanal ⇌ NAD + Optal  (cytosol)
   Genes: NODE_2_349092_348025

8. Phenylethylalcohol:NAD+ oxidoreductase, EC 1.1.1.1
   NAD + 2-phenylethanol ⇌ H+ + NADH + alpha-Tolualdehyde  (cytosol)
   Genes: NODE_2_349092_348025

9. 4-Hydroxyphenylethanol:NAD+ oxidoreductase, EC 1.1.1.1
   NAD + Tyrosol ⇌ H+ + NADH + 4-Hydroxyphenylacetaldehyde  (cytosol)
   Genes: NODE_2_349092_348025

10. rxn03282, EC 1.1.1.1
   NAD + 5beta-Cholestane-3alpha,7alpha,26-triol ⇌ H+ + NADH + 3alpha,7alpha-Dihydroxy-5beta-cholestan-26-al  (cytosol)
   Genes: NODE_2_349092_348025

11. 3,4-Dihydroxyphenylethyleneglycol:NAD+ oxidoreductase, EC 1.1.1.1
   NAD + 3,4-Dihydroxyphenylethyleneglycol ⇌ H+ + NADH + 3,4-Dihydroxymandelaldehyde  (cytosol)
   Genes: NODE_2_349092_348025

12. 3-Methylbutanol:NAD(P) oxidoreductase, EC 1.1.1.1
   NAD + Isoamyl alcohol ⇌ H+ + NADH + 3-Methylbutanal  (cytosol)
   Genes: NODE_2_349092_348025

13. 1-hydroxymethylnaphthalene:NAD+ oxidoreductase, EC 1.1.1.1
   NAD + 1-Naphthalenemethanol ⇌ H+ + NADH + 1-Naphthaldehyde  (cytosol)
   Genes: NODE_2_349092_348025

14. (2-naphthyl)methanol:NAD+ oxidoreductase, EC 1.1.1.1
   NAD + (2-Naphthyl)methanol ⇌ H+ + NADH + 2-Naphthaldehyde  (cytosol)
   Genes: NODE_2_349092_348025

15. propanoyl-CoA:formate C-propanoyltransferase, EC 2.3.1.54
   CoA + 2-Oxobutyrate → Formate + Propionyl-CoA  (cytosol)
   Genes: NODE_1_414427_416760

16. Trichloroethanol:NAD+ oxidoreductase, EC 1.1.1.1
   H+ + NADH + Chloral hydrate → H2O + NAD + Trichloroethanol  (cytosol)
   Genes: NODE_2_349092_348025

17. alcophosphamide:NAD+ oxidoreductase, EC 1.1.1.1
   H+ + NADH + Aldophosphamide ⇌ NAD + Alcophosphamide  (cytosol)
   Genes: NODE_2_349092_348025

18. 2-phenyl-1,3-propanediol monocarbamate:NAD+ oxidoreductase, EC 1.1.1.1
   NAD + 2-Phenyl-1,3-propanediol monocarbamate ⇌ H+ + NADH + 3-Carbamoyl-2-phenylpropionaldehyde  (cytosol)
   Genes: NODE_2_349092_348025

19. 4-hydroxy-5-phenyltetrahydro-1,3-oxazin-2-one:NAD+ oxidoreductase, EC 1.1.1.1
   NAD + 4-Hydroxy-5-phenyltetrahydro-1,3-oxazin-2-one ⇌ H+ + NADH + 5-Phenyl-1,3-oxazinane-2,4-dione  (cytosol)
   Genes: NODE_2_349092_348025

20. trans-3-Chloro-2-propene-1-ol:NAD+ oxidoreductase, EC 1.1.1.1
   NAD + trans-3-Chloro-2-propene-1-ol ⇌ H+ + NADH + 3-Chloroallyl aldehyde  (cytosol)
   Genes: NODE_2_349092_348025

21. cis-3-Chloro-2-propene-1-ol:NAD+ oxidoreductase, EC 1.1.1.1
   NAD + cis-3-Chloro-2-propene-1-ol ⇌ H+ + NADH + cis-3-Chloroallyl aldehyde  (cytosol)
   Genes: NODE_2_349092_348025

Genes: NODE_1_414427_416760, NODE_2_449815_447221, NODE_2_349092_348025, NODE_1_1231051_1231869, NODE_2_449791_447245

Subsystem: pyruvate fermentation to ethanol I